One subsystem of Gut microbiome atlas model msp_0259, a genome-scale metabolic model of Coprococcus comes (metagenomic species pangenome msp_0259): 41 reactions.
The model file names no subsystems; reactions are grouped by the subsystem or pathway that their identifiers have in BiGG, VMH, KEGG or MetaCyc, so a group may be only a fragment of its pathway.

- H2O + CMP <-> ribose-5-phosphate + Cytosine in the cytosol. Cytidine-5'-monophosphate phosphoribo(deoxyribo)hydrolase (EC 3.2.2.10), no gene assigned.
- Uracil + ribose-5-phosphate -> H2O + Pseudouridine 5'-phosphate in the cytosol. Uracil hydro-lyase (adding D-ribose 5-phosphate) (EC 4.2.1.70), no gene assigned.
- H2O + CMP -> Phosphate + H+ + Cytidine in the cytosol. Cytidine-5'-monophosphate phosphohydrolase (EC 3.1.3.5, 3.1.3.5), no gene assigned.
- ATP + Cytidine -> ADP + CMP in the cytosol. ATP:cytidine 5'-phosphotransferase (EC 2.7.1.48), no gene assigned.
- UTP + Cytidine -> UDP + CMP in the cytosol. UTP:cytidine 5'-phosphotransferase (EC 2.7.1.48), no gene assigned.
- GTP + Cytidine -> GDP + CMP in the cytosol. GTP:cytidine 5'-phosphotransferase (EC 2.7.1.48), no gene assigned.
- ITP + Cytidine -> CMP + IDP in the cytosol. ITP:cytidine 5'-phosphotransferase (EC 2.7.1.48), no gene assigned.
- H2O + H+ + Cytidine -> NH3 + Uridine in the cytosol. Cytidine aminohydrolase (EC 3.5.4.5), no gene assigned.
- ATP + Uridine -> ADP + UMP in the cytosol. ATP:uridine 5'-phosphotransferase (EC 2.7.1.48), no gene assigned.
- ATP + UMP <-> ADP + UDP in the cytosol. ATP:nucleoside-phosphate phosphotransferase (EC 2.7.4.4, 2.7.4.14, 2.7.4.22, 2.7.4.-), no gene assigned.
- H2O + UMP -> Phosphate + H+ + Uridine in the cytosol. Uridine 5'-monophosphate phosphohydrolase (EC 3.1.3.5, 3.1.3.5), no gene assigned.
- UTP + Uridine -> UDP + UMP in the cytosol. UTP:uridine 5'-phosphotransferase (EC 2.7.1.48), no gene assigned.
- H+ + Orotidylic acid <-> CO2 + UMP in the cytosol. Orotidine-5'-phosphate carboxy-lyase (EC 4.1.1.23), no gene assigned.
- GTP + Uridine -> GDP + UMP in the cytosol. GTP:uridine 5'-phosphotransferase (EC 2.7.1.48), no gene assigned.
- ITP + Uridine -> IDP + UMP in the cytosol. ITP:uridine 5'-phosphotransferase (EC 2.7.1.48), no gene assigned.
- H2O + Uridine <-> Uracil + D-Ribose in the cytosol. Uridine ribohydrolase (EC 3.2.2.3, 3.2.2.8), no gene assigned.
- Uracil + PRPP -> PPi + UMP in the cytosol. UMP:pyrophosphate phosphoribosyltransferase (EC 2.4.2.9), no gene assigned.
- Phosphate + H+ + Uridine <-> Uracil + Ribose 1-phosphate in the cytosol. Uridine:orthophosphate ribosyltransferase (EC 2.4.2.2, 2.4.2.3), no gene assigned.
- Phosphate + H+ + Deoxyuridine <-> Uracil + deoxyribose-1-phosphate in the cytosol. deoxyuridine:orthophosphate 2-deoxy-D-ribosyltransferase (EC 2.4.2.1, 2.4.2.4, 2.4.2.23, 2.4.2.2), no gene assigned.
- dGTP + Uridine -> UMP + dGDP in the cytosol. dGTP:uridine 5'-phosphotransferase (EC 2.7.1.48), no gene assigned.
- Uridine + dUTP -> UMP + dUDP in the cytosol. dUTP:uridine 5'-phosphotransferase (EC 2.7.1.48), no gene assigned.
- dGTP + Cytidine -> CMP + dGDP in the cytosol. dGTP:cytidine 5'-phosphotransferase (EC 2.7.1.48), no gene assigned.
- dUTP + Cytidine -> CMP + dUDP in the cytosol. dUTP:cytidine 5'-phosphotransferase (EC 2.7.1.48), no gene assigned.
- ATP + CMP <-> ADP + CDP in the cytosol. ATP:CMP phosphotransferase (EC 2.7.4.14), no gene assigned.
- ATP + NH3 + UTP <-> ADP + Phosphate + CTP + 2 H+ in the cytosol. UTP:ammonia ligase(ADP-forming) (EC 6.3.4.2), no gene assigned.
- H2O + ATP + L-Glutamine + UTP -> ADP + Phosphate + L-Glutamate + CTP + 2 H+ in the cytosol. UTP:ammonia ligase(ADP-forming) (EC 6.3.4.2), no gene assigned.
- H2O + 2 ATP + L-Glutamine + H2CO3 -> 2 ADP + Phosphate + L-Glutamate + H+ + Carbamoylphosphate in the cytosol. Carbon-dioxide:L-glutamine amido-ligase (ADP-forming, (EC 6.3.5.5), no gene assigned.
- L-Aspartate + Carbamoylphosphate -> Phosphate + 2 H+ + N-Carbamoyl-L-aspartate in the cytosol. Carbamoyl-phosphate:L-aspartate carbamoyltransferase (EC 2.1.3.2), no gene assigned.
- H2O + S-Dihydroorotate <-> H+ + N-Carbamoyl-L-aspartate in the cytosol. (S)-Dihydroorotate amidohydrolase (EC 3.5.2.3), no gene assigned.
- NADH + H+ + Orotate -> NAD + S-Dihydroorotate in the cytosol. (S)-Dihydroorotate:(acceptor) oxidoreductase (EC 1.3.1.14, 1.3.99.11, 1.3.3.2), no gene assigned.
- PRPP + Orotate -> PPi + Orotidylic acid in the cytosol. Orotidine-5'-phosphate:pyrophosphate phosphoribosyltransferase (EC 2.4.2.10), no gene assigned.
- ATP + dTMP <-> ADP + dTDP in the cytosol. ATP:dTMP phosphotransferase (EC 2.7.4.12, 2.7.4.9), no gene assigned.
- H2O + Hydrouracil -> H+ + 3-Ureidopropanoate in the cytosol. 5,6-Dihydrouracil amidohydrolase (EC 3.5.2.2), no gene assigned.
- H2O + H+ + Deoxycytidine -> NH3 + Deoxyuridine in the cytosol. Deoxycytidine aminohydrolase (EC 3.5.4.14, 3.5.4.5), no gene assigned.
- ATP + Deoxyuridine -> ADP + dUMP in the cytosol. ATP:deoxyuridine 5'-phosphotransferase (EC 2.7.1.21), no gene assigned.
- H2O + dUMP -> Phosphate + H+ + Deoxyuridine in the cytosol. 5'-nucleotidase (dUMP) (EC 3.1.3.5, 3.1.3.5), no gene assigned.
- H2O + Dihydrothymine -> H+ + 3-Ureidoisobutyrate in the cytosol. 5,6-Dihydrothymine amidohydrolase (EC 3.5.2.2), no gene assigned.
- ATP + Pseudouridine -> ADP + Pseudouridine 5'-phosphate in the cytosol. ATP:pseudouridine 5'-phosphotransferase (EC 2.7.1.83), no gene assigned.
- UTP + trdrd -> H2O + dUTP + trdox in the cytosol. Ribonucleotide reductase: UTP (EC 1.17.4.2), no gene assigned.
- H2O + dUTP -> PPi + dUMP in the cytosol. dUTP nucleotidohydrolase (EC 3.6.1.19, 3.6.1.23), no gene assigned.
- NADP + trdrd -> NADPH + H+ + trdox in the cytosol. TRDR (EC 1.6.4.5, 1.8.1.9), no gene assigned.

Subsystem: Pyrimidine metabolism